One subsystem of fwgem Ectocarpus sp6 SP, a genome-scale metabolic model of Ectocarpus: 4 reactions and 10 genes.

- NADP+ + dTDP-β-L-rhamnose ⇌ dTDP-4-dehydro-β-L-rhamnose + NADPH + H+ in the cytosol. dTDP-4-dehydrorhamnose reductase, encoded by Ecto_sp6_S_contig6_14623_1.
- dTDP-α-D-glucose → dTDP-4-dehydro-6-deoxy-α-D-glucopyranose + H2O in the cytosol. dTDPglucose 4,6-hydro-lyase, encoded by (Ecto_sp6_S_contig6_14623_1) or (Ecto_sp6_S_contig11_1310_1) or (Ecto_sp6_S_contig100_730_1) or (Ecto_sp6_S_contig4_11575_1) or (Ecto_sp6_S_contig4_11575_1 and Ecto_sp6_S_contig100_730_1).
- dTDP-4-dehydro-6-deoxy-α-D-glucopyranose → dTDP-4-dehydro-β-L-rhamnose in the cytosol. dTDP-4-dehydrorhamnose 3,5-epimerase, encoded by Ecto_sp6_S_contig6_14623_1.
- α-D-glucopyranose 1-phosphate ⇌ D-glucopyranose 6-phosphate in the cytosol. alpha-D-Glucose 1-phosphate 1,6-phosphomutase, encoded by (Ecto_sp6_S_contig41_11895_1) or (Ecto_sp6_S_contig21_6546_1) or (Ecto_sp6_S_contig8_17175_1) or (Ecto_sp6_S_contig4_11474_1) or (Ecto_sp6_S_contig133_3063_1) or (Ecto_sp6_S_contig133_3063_1 and Ecto_sp6_S_contig162_4680_1).

Genes: Ecto_sp6_S_contig6_14623_1, Ecto_sp6_S_contig11_1310_1, Ecto_sp6_S_contig100_730_1, Ecto_sp6_S_contig4_11575_1, Ecto_sp6_S_contig41_11895_1, Ecto_sp6_S_contig21_6546_1, Ecto_sp6_S_contig8_17175_1, Ecto_sp6_S_contig4_11474_1, Ecto_sp6_S_contig133_3063_1, Ecto_sp6_S_contig162_4680_1

Subsystem: dTDP-L-rhamnose biosynthesis